Terpenoid backbone biosynthesis in Bifidobacterium animalis lactis V9
Subsystem of AGORA2 Bifidobacterium animalis lactis V9, a genome-scale metabolic model of Bifidobacterium animalis lactis V9, version 2.01. It holds 13 reactions and 7 genes.

1. 1-deoxy-D-xylulose 5-phosphate synthase, EC 4.1.3.37
   Glyceraldehyde 3-phosphate + H+ + Pyruvate → CO2 + 1-deoxy-D-xylulose 5-phosphate  (cytosol)
   Genes: 573236.5.peg.605

2. 1-deoxy-D-xylulose reductoisomerase, reversible, EC 1.1.1.267
   1-deoxy-D-xylulose 5-phosphate + H+ + NADPH ⇌ 2-C-methyl-D-erythritol 4-phosphate + NADP+  (cytosol)
   Genes: 573236.5.peg.1266

3. 2-C-methyl-D-erythritol 4-phosphate cytidylyltransferase, EC 2.7.7.60
   2-C-methyl-D-erythritol 4-phosphate + CTP + H+ → 4-(cytidine 5-diphospho)-2-C-methyl-D-erythritol + Diphosphate  (cytosol)
   Genes: 573236.5.peg.348

4. 4-(cytidine 5-diphospho)-2-C-methyl-D-erythritol kinase, EC 2.7.1.148
   4-(cytidine 5-diphospho)-2-C-methyl-D-erythritol + ATP → 2-phospho-4-(cytidine 5-diphospho)-2-C-methyl-D-erythritol + ADP + H+  (cytosol)
   Genes: 573236.5.peg.1616

5. 2-C-methyl-D-erythritol 2,4-cyclodiphosphate synthase, EC 4.6.1.12
   2-phospho-4-(cytidine 5-diphospho)-2-C-methyl-D-erythritol → 2-C-methyl-D-erythritol 2,4-cyclodiphosphate + CMP  (cytosol)
   Genes: 573236.5.peg.1002

6. 2C-methyl-D-erythritol 2,4 cyclodiphosphate dehydratase, EC 1.17.7.1
   2-C-methyl-D-erythritol 2,4-cyclodiphosphate + NADH → 1-hydroxy-2-methyl-2-(E)-butenyl 4-diphosphate + H2O + NAD+  (cytosol)
   Genes: 573236.5.peg.1265

7. 1-hydroxy-2-methyl-2-(E)-butenyl 4-diphosphate reductase (dmpp), EC 1.17.1.2
   1-hydroxy-2-methyl-2-(E)-butenyl 4-diphosphate + H+ + NADH → Dimethylallyl diphosphate + H2O + NAD+  (cytosol)
   Genes: 573236.5.peg.1176

8. 4-hydroxy-3-methylbut-2-enyl diphosphate reductase (NADP), reversible, EC 1.17.1.2
   1-hydroxy-2-methyl-2-(E)-butenyl 4-diphosphate + H+ + NADPH ⇌ Dimethylallyl diphosphate + H2O + NADP+  (cytosol)
   Genes: 573236.5.peg.1176

9. 1-hydroxy-2-methyl-2-(E)-butenyl 4-diphosphate reductase (ipdp), EC 1.17.1.2
   1-hydroxy-2-methyl-2-(E)-butenyl 4-diphosphate + H+ + NADH → H2O + Isopentenyl diphosphate + NAD+  (cytosol)
   Genes: 573236.5.peg.1176

10. all-trans-Heptaprenyltransferase, EC 2.5.1.90
   all-trans-Heptaprenyl diphosphate + Isopentenyl diphosphate → all-trans-Octaprenyl diphosphate + Diphosphate  (cytosol)

11. trans-hexaprenyltranstransferase, EC 2.5.1.30
   all-trans-Hexaprenyl diphosphate + Isopentenyl diphosphate → all-trans-Heptaprenyl diphosphate + Diphosphate  (cytosol)

12. Hexaprenyl-pyrophosphate-synthase, EC 2.5.1.83
   Farnesyl diphosphate + 3 Isopentenyl diphosphate → all-trans-Hexaprenyl diphosphate + 3 Diphosphate  (cytosol)

13. isopentenyl-diphosphateNAD(P)+ oxidoreductase, EC 1.17.1.2
   1-hydroxy-2-methyl-2-(E)-butenyl 4-diphosphate + H+ + NADPH → H2O + Isopentenyl diphosphate + NADP+  (cytosol)
   Genes: 573236.5.peg.1176